One subsystem of ecModel (SysBioChalmers/EnzymeConstrained_humanModels), a genome-scale metabolic model of Homo sapiens: 47 reactions and 5 genes.

1. (arm)
   acetyl-[ACP] + malonyl-[ACP] -> pmet_HMR_2152  (cytosol)
   Genes: OXSM or FASN

2. (No1)
   pmet_HMR_2152 [cytosol] + 5.0413e-07 prot_Q9NWU1 [extracellular] -> [ACP] [cytosol] + acetoacetyl-[ACP] [cytosol] + CO2 [cytosol]
   Genes: OXSM

3. (No1)
   acetoacetyl-[ACP] [cytosol] + H+ [cytosol] + NADPH [cytosol] + 8.0585e-07 prot_P49327 [extracellular] -> (R)-3-hydroxybutanoyl-[ACP] [cytosol] + NADP+ [cytosol]
   Genes: FASN

4. (No1)
   (R)-3-hydroxybutanoyl-[ACP] [cytosol] + 6.6138e-11 prot_P49327 [extracellular] -> but-2-enoyl-[ACP] [cytosol] + H2O [cytosol]
   Genes: FASN

5. (arm)
   but-2-enoyl-[ACP] + H+ + NADPH -> pmet_HMR_2155  (cytosol)
   Genes: PECR or MECR or FASN

6. (No1)
   8.7627e-05 prot_Q9BY49 [extracellular] + pmet_HMR_2155 [cytosol] -> butyryl-[ACP] [cytosol] + NADP+ [cytosol]
   Genes: PECR

7. (arm)
   butyryl-[ACP] + malonyl-[ACP] -> pmet_HMR_2156  (cytosol)
   Genes: OXSM or FASN

8. (No1)
   5.0413e-07 prot_Q9NWU1 [extracellular] + pmet_HMR_2156 [cytosol] -> [ACP] [cytosol] + 3-oxohexanoyl-[ACP] [cytosol] + CO2 [cytosol]
   Genes: OXSM

9. (No1)
   3-oxohexanoyl-[ACP] [cytosol] + H+ [cytosol] + NADPH [cytosol] + 8.0585e-07 prot_P49327 [extracellular] -> D-3-hydroxyhexanoyl-[ACP] [cytosol] + NADP+ [cytosol]
   Genes: FASN

10. (No1)
   D-3-hydroxyhexanoyl-[ACP] [cytosol] + 6.6138e-11 prot_P49327 [extracellular] -> (2E)-hexenoyl-[ACP] [cytosol] + H2O [cytosol]
   Genes: FASN

11. (No1)
   (2E)-hexenoyl-[ACP] [cytosol] + H+ [cytosol] + NADPH [cytosol] + 8.0585e-07 prot_P49327 [extracellular] -> hexanoyl-[ACP] [cytosol] + NADP+ [cytosol]
   Genes: FASN

12. (arm)
   hexanoyl-[ACP] + malonyl-[ACP] -> pmet_HMR_2160  (cytosol)
   Genes: OXSM or FASN

13. (No1)
   5.0413e-07 prot_Q9NWU1 [extracellular] + pmet_HMR_2160 [cytosol] -> [ACP] [cytosol] + 3-oxooctanoyl-[ACP] [cytosol] + CO2 [cytosol]
   Genes: OXSM

14. (No1)
   3-oxooctanoyl-[ACP] [cytosol] + H+ [cytosol] + NADPH [cytosol] + 8.0585e-07 prot_P49327 [extracellular] -> (R)-3-hydroxyoctanoyl-[ACP] [cytosol] + NADP+ [cytosol]
   Genes: FASN

15. (No1)
   (R)-3-hydroxyoctanoyl-[ACP] [cytosol] + 6.6138e-11 prot_P49327 [extracellular] -> (2E)-octenoyl-[ACP] [cytosol] + H2O [cytosol]
   Genes: FASN

16. (No1)
   (2E)-octenoyl-[ACP] [cytosol] + H+ [cytosol] + NADPH [cytosol] + 8.0585e-07 prot_P49327 [extracellular] -> NADP+ [cytosol] + octanoyl-[ACP] [cytosol]
   Genes: FASN

17. (arm)
   malonyl-[ACP] + octanoyl-[ACP] -> pmet_HMR_2164  (cytosol)
   Genes: OXSM or FASN

18. (No1)
   5.0413e-07 prot_Q9NWU1 [extracellular] + pmet_HMR_2164 [cytosol] -> [ACP] [cytosol] + 3-oxodecanoyl-[ACP] [cytosol] + CO2 [cytosol]
   Genes: OXSM

19. (No1)
   3-oxodecanoyl-[ACP] [cytosol] + H+ [cytosol] + NADPH [cytosol] + 8.0585e-07 prot_P49327 [extracellular] -> (R)-3-hydroxydecanoyl-[ACP] [cytosol] + NADP+ [cytosol]
   Genes: FASN

20. (No1)
   (R)-3-hydroxydecanoyl-[ACP] [cytosol] + 6.6138e-11 prot_P49327 [extracellular] -> (2E)-decenoyl-[ACP] [cytosol] + H2O [cytosol]
   Genes: FASN

21. (No1)
   (2E)-decenoyl-[ACP] [cytosol] + H+ [cytosol] + NADPH [cytosol] + 8.0585e-07 prot_P49327 [extracellular] -> decanoyl-[ACP] [cytosol] + NADP+ [cytosol]
   Genes: FASN

22. (arm)
   decanoyl-[ACP] + malonyl-[ACP] -> pmet_HMR_2168  (cytosol)
   Genes: OXSM or FASN

23. (No1)
   5.0413e-07 prot_Q9NWU1 [extracellular] + pmet_HMR_2168 [cytosol] -> [ACP] [cytosol] + 3-oxododecanoyl-[ACP] [cytosol] + CO2 [cytosol]
   Genes: OXSM

24. (No1)
   3-oxododecanoyl-[ACP] [cytosol] + H+ [cytosol] + NADPH [cytosol] + 8.0585e-07 prot_P49327 [extracellular] -> D-3-hydroxydodecanoyl-[ACP] [cytosol] + NADP+ [cytosol]
   Genes: FASN

25. (No1)
   D-3-hydroxydodecanoyl-[ACP] [cytosol] + 6.6138e-11 prot_P49327 [extracellular] -> (2E)-dodecenoyl-[ACP] [cytosol] + H2O [cytosol]
   Genes: FASN

26. (No1)
   (2E)-dodecenoyl-[ACP] [cytosol] + H+ [cytosol] + NADPH [cytosol] + 8.0585e-07 prot_P49327 [extracellular] -> dodecanoyl-[ACP] [cytosol] + NADP+ [cytosol]
   Genes: FASN

27. (arm)
   dodecanoyl-[ACP] + malonyl-[ACP] -> pmet_HMR_2173  (cytosol)
   Genes: OXSM or FASN

28. (No1)
   5.0413e-07 prot_Q9NWU1 [extracellular] + pmet_HMR_2173 [cytosol] -> [ACP] [cytosol] + 3-oxotetradecanoyl-[ACP] [cytosol] + CO2 [cytosol]
   Genes: OXSM

29. (No1)
   3-oxotetradecanoyl-[ACP] [cytosol] + H+ [cytosol] + NADPH [cytosol] + 8.0585e-07 prot_P49327 [extracellular] -> HMA [cytosol] + NADP+ [cytosol]
   Genes: FASN

30. (No1)
   HMA [cytosol] + 6.6138e-11 prot_P49327 [extracellular] -> (2E)-tetradecenoyl-[ACP] [cytosol] + H2O [cytosol]
   Genes: FASN

31. (No1)
   (2E)-tetradecenoyl-[ACP] [cytosol] + H+ [cytosol] + NADPH [cytosol] + 8.0585e-07 prot_P49327 [extracellular] -> NADP+ [cytosol] + tetradecanoyl-[ACP] [cytosol]
   Genes: FASN

32. (arm)
   malonyl-[ACP] + tetradecanoyl-[ACP] -> pmet_HMR_2178  (cytosol)
   Genes: OXSM or FASN

33. (No1)
   5.0413e-07 prot_Q9NWU1 [extracellular] + pmet_HMR_2178 [cytosol] -> [ACP] [cytosol] + 3-oxohexadecanoyl-[ACP] [cytosol] + CO2 [cytosol]
   Genes: OXSM

34. (No1)
   3-oxohexadecanoyl-[ACP] [cytosol] + H+ [cytosol] + NADPH [cytosol] + 8.0585e-07 prot_P49327 [extracellular] -> (R)-3-hydroxypalmitoyl-[ACP] [cytosol] + NADP+ [cytosol]
   Genes: FASN

35. (No1)
   (R)-3-hydroxypalmitoyl-[ACP] [cytosol] + 6.6138e-11 prot_P49327 [extracellular] -> (2E)-hexadecenoyl-[ACP] [cytosol] + H2O [cytosol]
   Genes: FASN

36. (No1)
   (2E)-hexadecenoyl-[ACP] [cytosol] + H+ [cytosol] + NADPH [cytosol] + 8.0585e-07 prot_P49327 [extracellular] -> hexadecanoyl-[ACP] [cytosol] + NADP+ [cytosol]
   Genes: FASN

37. (No2)
   6.6138e-11 prot_P49327 [extracellular] + pmet_HMR_2178 [cytosol] -> [ACP] [cytosol] + 3-oxohexadecanoyl-[ACP] [cytosol] + CO2 [cytosol]
   Genes: FASN

38. (No2)
   6.6138e-11 prot_P49327 [extracellular] + pmet_HMR_2173 [cytosol] -> [ACP] [cytosol] + 3-oxotetradecanoyl-[ACP] [cytosol] + CO2 [cytosol]
   Genes: FASN

39. (No2)
   6.6138e-11 prot_P49327 [extracellular] + pmet_HMR_2168 [cytosol] -> [ACP] [cytosol] + 3-oxododecanoyl-[ACP] [cytosol] + CO2 [cytosol]
   Genes: FASN

40. (No2)
   6.6138e-11 prot_P49327 [extracellular] + pmet_HMR_2164 [cytosol] -> [ACP] [cytosol] + 3-oxodecanoyl-[ACP] [cytosol] + CO2 [cytosol]
   Genes: FASN

41. (No2)
   6.6138e-11 prot_P49327 [extracellular] + pmet_HMR_2160 [cytosol] -> [ACP] [cytosol] + 3-oxooctanoyl-[ACP] [cytosol] + CO2 [cytosol]
   Genes: FASN

42. (No2)
   6.6138e-11 prot_P49327 [extracellular] + pmet_HMR_2156 [cytosol] -> [ACP] [cytosol] + 3-oxohexanoyl-[ACP] [cytosol] + CO2 [cytosol]
   Genes: FASN

43. (No2)
   0.0016244 prot_Q9BV79 [extracellular] + pmet_HMR_2155 [cytosol] -> butyryl-[ACP] [cytosol] + NADP+ [cytosol]
   Genes: MECR

44. (No3)
   8.0585e-07 prot_P49327 [extracellular] + pmet_HMR_2155 [cytosol] -> butyryl-[ACP] [cytosol] + NADP+ [cytosol]
   Genes: FASN

45. (No2)
   pmet_HMR_2152 [cytosol] + 6.6138e-11 prot_P49327 [extracellular] -> [ACP] [cytosol] + acetoacetyl-[ACP] [cytosol] + CO2 [cytosol]
   Genes: FASN

46. (No1)
   acetyl-CoA [cytosol] + ATP [cytosol] + HCO3- [cytosol] + 2.354e-05 prot_O00763 [extracellular] -> ADP [cytosol] + H+ [cytosol] + malonyl-CoA [cytosol] + Pi [cytosol]
   Genes: ACACB

47. (No1)
   acetyl-CoA [mitochondria] + ATP [mitochondria] + HCO3- [mitochondria] + 2.354e-05 prot_O00763 [extracellular] -> ADP [mitochondria] + H+ [mitochondria] + malonyl-CoA [mitochondria] + Pi [mitochondria]
   Genes: ACACB

Genes: OXSM, FASN, PECR, MECR, ACACB

Subsystem: Fatty acid biosynthesis (even-chain)